Exchange and demand reactions in Lactiplantibacillus plantarum
Subsystem of Lactobacillus plantarum strain MHO2.4 (Tjmoutinho/Lactobacillus), a genome-scale metabolic model of Lactiplantibacillus plantarum. It holds 103 reactions.

Boundary reactions, extracellular, both ways: H+; L-methionine R-oxide; Pb; Glycine; L-alanylglycine; ala-L-Thr-L; ala-L-glu-L; Salicin; Cd2+; GLUM; D-Fructose; Glycerol-3-phosphate; H2O; L-Glutamate; Na+; Cu2+; L-Arabinose; D-Mannitol; Cys-Gly; GLCN; NH3; Fe2+; Maltose; Glycerol; Gly-Met; Phosphate; L-Methionine; Choline sulfate; Zn2+; Choline; ala-L-asp-L; Sucrose; Dulcose; Gly-Phe; D-Serine; L-Serine; Xylose; Ferrichrome; D-Methionine; N-Acetyl-D-glucosamine; Butyro-betaine; Gly-Cys; Ursin; XAN; Gly-Gln; Allantoin; Riboflavin; Sorbitol; D-Alanine; Galactose; Cytosine; Mg; L-Malate; D-Mannose; Thiamin; L-Lactate; L-Lysine; BET; Gly-Tyr; fe3; Mn2+; Co2+; ARSENOBETAINE; L-Methionine S-oxide; 2-Oxoglutarate; Hg2+; Ala-Leu; gly-asp-L; D-Glucose; Citrate; Succinate; TRHL; D-Ribose; HYXN; crotonobetaine; gly-pro-L; Gly-Leu; BIOT; K+; O2; gly-glu-L; Ala-Gln; Uracil; L-Glutamine; met-L-ala-L; gly-asn-L; Ala-His; CELB; CO2; Cl-; Lanosterol; Folate; Sulfate; Ca2+; ocdca; L-Isoleucine; Menaquinone 7; L-Valine; PAN; Spermidine; Heme; Nicotinamide ribonucleotide.
Boundary reactions, cytosol, both ways: Biomass.